Path2Models BMID000000142036: Phenylpropanoid biosynthesis
Organism: Danio rerio
3 reactions and 1 gene.
The model assigns no subsystems; reactions are grouped by the KEGG pathway of their KEGG reaction, so a group may be only a fragment of its pathway. Arrows are two-way because the pipeline did not curate directions.

- 4-hydroxycinnamyl alcohol ⇌ p-hydroxyphenyl lignin in the intracellular. Donor:hydrogen-peroxide oxidoreductase (EC 1.11.1.21, 1.11.1.7), encoded by prdx6.
- coniferol ⇌ guaiacyl lignin in the intracellular. Donor:hydrogen-peroxide oxidoreductase (EC 1.11.1.21, 1.11.1.7), encoded by prdx6.
- sinapyl alcohol ⇌ syringal lignin in the intracellular. Donor:hydrogen-peroxide oxidoreductase (EC 1.11.1.21, 1.11.1.7), encoded by prdx6.